One subsystem of KBase model GCF_000195315.1, a genome-scale metabolic model of Coriobacterium glomerans PW2: 3 reactions and 8 genes.
The model file names no subsystems; reactions are grouped by the subsystem or pathway that their identifiers have in BiGG, VMH, KEGG or MetaCyc, so a group may be only a fragment of its pathway.

reaction | equation | compartment | EC | gene rule | PMID
glycerol:NAD+ 2-oxidoreductase | NAD + Glycerol <=> NADH + H+ + Glycerone | cytosol | 1.1.1.6 | CORGL_RS02500 | -
ATP:glycerol 3-phosphotransferase | ATP + Glycerol <=> ADP + H+ + Glycerol-3-phosphate | cytosol | 2.7.1.30 | CORGL_RS00925 and CORGL_RS08265 | -
Glycerol:NAD+ oxidoreductase | NAD + Glycerol <=> NADH + H+ + D-Glyceraldehyde | cytosol | 1.1.1.-, 1.1.1.1, 1.1.1.21 | CORGL_RS01670 and CORGL_RS04020 and CORGL_RS05440 and CORGL_RS04895 and CORGL_RS06515 | -

Subsystem: Glycerolipid metabolism